One subsystem of Gut microbiome atlas model msp_1198, a genome-scale metabolic model of [Clostridium] sp. CAG:575 (metagenomic species pangenome msp_1198): 51 reactions.
The model file names no subsystems; reactions are grouped by the subsystem or pathway that their identifiers have in BiGG, VMH, KEGG or MetaCyc, so a group may be only a fragment of its pathway.

1. ATP phosphohydrolase (protein-secreting), EC 3.6.1.3, 3.6.1.5, 3.6.1.8, 3.6.1.15, 3.6.3.1, 3.6.3.2, 3.6.3.3, 3.6.3.4, 3.6.3.5, 3.6.3.6, 3.6.3.7, 3.6.3.8, 3.6.3.9, 3.6.3.10, 3.6.3.11, 3.6.3.12, 3.6.3.14, 3.6.3.15, 3.6.3.16, 3.6.3.17, 3.6.3.18, 3.6.3.19, 3.6.3.20, 3.6.3.21, 3.6.3.22, 3.6.3.23, 3.6.3.24, 3.6.3.25, 3.6.3.26, 3.6.3.27, 3.6.3.28, 3.6.3.29, 3.6.3.30, 3.6.3.31, 3.6.3.32, 3.6.3.33, 3.6.3.34, 3.6.3.35, 3.6.3.36, 3.6.3.37, 3.6.3.38, 3.6.3.39, 3.6.3.40, 3.6.3.41, 3.6.3.42, 3.6.3.43, 3.6.3.44, 3.6.3.46, 3.6.3.47, 3.6.3.48, 3.6.3.49, 3.6.3.50, 3.6.3.51, 3.6.3.52, 3.6.3.53, 3.6.4.1, 3.6.4.2, 3.6.4.3, 3.6.4.4, 3.6.4.5, 3.6.4.6, 3.6.4.7, 3.6.4.8, 3.6.4.9, 3.6.4.10, 3.6.4.11, 3.6.1.-
   H2O + ATP -> ADP + Phosphate + H+  (cytosol)

2. ATP:AMP phosphotransferase, EC 2.7.4.3
   ATP + AMP <-> 2 ADP  (cytosol)

3. Adenosine 5'-monophosphate phosphohydrolase, EC 3.1.3.5, 3.1.3.5
   H2O + AMP -> Phosphate + H+ + Adenosine  (cytosol)

4. ATP:adenosine 5'-phosphotransferase, EC 2.7.1.20, 2.7.1.74
   ATP + Adenosine -> ADP + AMP  (cytosol)

5. Adenosine aminohydrolase, EC 3.5.4.4
   H2O + H+ + Adenosine -> NH3 + Inosine  (cytosol)

6. inosine:orthophosphate ribosyltransferase, EC 2.4.2.1, 2.4.2.15
   Phosphate + H+ + Inosine <-> HYXN + Ribose 1-phosphate  (cytosol)

7. IMP:pyrophosphate phosphoribosyltransferase, EC 2.4.2.8
   PRPP + HYXN -> PPi + IMP  (cytosol)

8. Inosine 5'-monophosphate phosphohydrolase, EC 3.1.3.5, 3.1.3.5
   H2O + IMP -> Phosphate + H+ + Inosine  (cytosol)

9. IMP:NAD+ oxidoreductase, EC 1.1.1.205
   H2O + NAD + IMP <-> NADH + H+ + XMP  (cytosol)

10. Xanthosine-5'-phosphate:ammonia ligase (AMP-forming), EC 6.3.4.1, 6.3.5.2
   ATP + NH3 + XMP <-> PPi + AMP + H+ + GMP  (cytosol)

11. ATP:(d)GMP phosphotransferase, EC 2.7.4.8
   ATP + GMP <-> ADP + GDP  (cytosol)

12. Guanosine 5'-monophosphate phosphohydrolase, EC 3.1.3.5, 3.1.3.5
   H2O + GMP -> Phosphate + H+ + Guanosine  (cytosol)

13. guanosine:orthophosphate ribosyltransferase, EC 2.4.2.1, 2.4.2.15
   Phosphate + H+ + Guanosine <-> Guanine + Ribose 1-phosphate  (cytosol)

14. GMP:pyrophosphate phosphoribosyltransferase, EC 2.4.2.7, 2.4.2.8, 2.4.2.22
   PRPP + Guanine -> PPi + GMP  (cytosol)

15. Guanine aminohydrolase, EC 3.5.4.3
   H2O + H+ + Guanine -> NH3 + XAN  (cytosol)

16. XMP:pyrophosphate phosphoribosyltransferase, EC 2.4.2.22, 2.4.2.8
   PRPP + XAN -> PPi + XMP  (cytosol)

17. Xanthosine-5'-phosphate:L-glutamine amido-ligase (AMP-forming), EC 6.3.5.2
   H2O + ATP + L-Glutamine + XMP -> PPi + AMP + L-Glutamate + H+ + GMP  (cytosol)

18. Xanthosine 5'-phosphate phosphohydrolase, EC 3.1.3.5, 3.1.3.5
   H2O + XMP -> Phosphate + H+ + Xanthosine  (cytosol)

19. Xanthosine:orthophosphate ribosyltransferase, EC 2.4.2.1
   Phosphate + H+ + Xanthosine <-> XAN + Ribose 1-phosphate  (cytosol)

20. Adenosine:orthophosphate ribosyltransferase, EC 2.4.2.1
   Phosphate + H+ + Adenosine <-> Adenine + Ribose 1-phosphate  (cytosol)

21. AMP:pyrophosphate phosphoribosyltransferase, EC 2.4.2.7, 2.4.2.8
   PRPP + Adenine -> PPi + AMP  (cytosol)

22. Deoxyadenosine:orthophosphate ribosyltransferase, EC 2.4.2.1, 2.4.2.4
   Phosphate + H+ + Deoxyadenosine <-> Adenine + deoxyribose-1-phosphate  (cytosol)

23. Deoxyguanosine:orthophosphate ribosyltransferase, EC 2.4.2.1, 2.4.2.4
   Phosphate + H+ + Deoxyguanosine <-> Guanine + deoxyribose-1-phosphate  (cytosol)

24. Deoxyinosine:orthophosphate ribosyltransferase, EC 2.4.2.1, 2.4.2.4
   Phosphate + H+ + Deoxyinosine <-> HYXN + deoxyribose-1-phosphate  (cytosol)

25. IMP:L-aspartate ligase (GDP-forming), EC 6.3.4.4
   GTP + L-Aspartate + IMP <-> Phosphate + GDP + 2 H+ + Adenylosuccinate  (cytosol)

26. P1,P4-Bis(5'-adenosyl) tetraphosphate nucleotidohydrolase, EC 3.6.1.17
   H2O + AppppA -> ATP + AMP  (cytosol)

27. Guanosine 5'-triphosphate pyrophosphohydrolase, EC 3.6.1.8, 3.6.1.19
   H2O + GTP -> PPi + GMP  (cytosol)

28. ATP:GTP 3'-pyrophosphotransferase, EC 2.7.6.5
   ATP + GTP -> AMP + Guanosine 5'-triphosphate,3'-diphosphate  (cytosol)

29. Guanosine 3'-diphosphate 5'-triphosphate 5'-phosphohydrolase, EC 3.6.1.11, 3.6.1.40
   H2O + Guanosine 5'-triphosphate,3'-diphosphate -> Phosphate + H+ + Guanosine 3',5'-bis(diphosphate)  (cytosol)

30. GTP:pyruvate O2-phosphotransferase, EC 2.7.1.40
   GDP + Phosphoenolpyruvate -> Pyruvate + GTP  (cytosol)

31. Inosine 5'-triphosphate pyrophosphohydrolase, EC 3.6.1.8, 3.6.1.19
   H2O + ITP -> PPi + IMP  (cytosol)

32. 5-Phosphoribosylamine:pyrophosphate phosphoribosyltransferase, EC 2.4.2.14
   H2O + L-Glutamine + PRPP -> PPi + L-Glutamate + 5-Phosphoribosylamine  (cytosol)

33. 5-Phospho-D-ribosylamine:glycine ligase (ADP-forming), EC 6.3.4.13
   ATP + Glycine + 5-Phosphoribosylamine -> ADP + Phosphate + H+ + GAR  (cytosol)

34. P1,P4-Bis(5'-nucleosyl)-tetraphosphate nucleotidohydrolase, EC 3.6.1.17
   H2O + GppppG -> GTP + GMP  (cytosol)

35. Deoxyadenosine aminohydrolase, EC 3.5.4.4
   H2O + H+ + Deoxyadenosine -> NH3 + Deoxyinosine  (cytosol)

36. P1,P4-Bis(5'-nucleosyl)-tetraphosphate nucleotidohydrolase, EC 3.6.1.17
   H2O + XppppX -> XMP + XTP  (cytosol)

37. XTP pyrophosphohydrolase, EC 3.6.1.19
   H2O + XTP -> PPi + XMP  (cytosol)

38. 2'-Deoxyinosine-5'-triphosphate pyrophosphohydrolase, EC 3.6.1.19
   H2O + dITP -> PPi + dIMP  (cytosol)

39. 2',3'-Cyclic AMP 3'-nucleotidohydrolase, EC 3.1.4.16
   H2O + 2',3'-Cyclic AMP -> 3'-AMP  (cytosol)

40. 3'-Adenosine monophosphate phosphohydrolase, EC 3.1.3.6
   H2O + 3'-AMP -> Phosphate + H+ + Adenosine  (cytosol)

41. 5'-Phosphoribosylformylglycinamide:L-glutamine amido-ligase, EC 6.3.5.3
   H2O + ATP + L-Glutamine + N-Formyl-GAR -> ADP + Phosphate + L-Glutamate + H+ + 5'-Phosphoribosylformylglycinamidine  (cytosol)

42. 2-(Formamido)-N1-(5-phosphoribosyl)acetamidine cyclo-ligase, EC 6.3.3.1
   ATP + 5'-Phosphoribosylformylglycinamidine <-> ADP + Phosphate + H+ + AIR  (cytosol)

43. 1-(5-Phosphoribosyl)-5-amino-4-carboxyimidazole:L-aspartate ligase, EC 6.3.2.6
   ATP + L-Aspartate + 5'-Phosphoribosyl-4-carboxy-5-aminoimidazole -> ADP + Phosphate + 2 H+ + SAICAR  (cytosol)

44. 2',3'-Cyclic GMP 3'-nucleotidohydrolase, EC 3.1.4.16
   H2O + 2',3'-Cyclic GMP -> Gp  (cytosol)

45. Guanosine 3'-phosphate phosphohydrolase, EC 3.1.3.6
   H2O + Gp -> Phosphate + H+ + Guanosine  (cytosol)

46. Ribonucleotide reductase: GTP, EC 1.17.4.2
   GTP + trdrd -> H2O + dGTP + trdox  (cytosol)

47. 2'-Deoxyguanosine 5'-triphosphate pyrophosphohydrolase, EC 3.6.1.19
   H2O + dGTP -> PPi + dGMP  (cytosol)

48. 2'-Deoxyguanosine 5'-monophosphate phosphohydrolase, EC 3.1.3.5, 3.1.3.5
   H2O + dGMP -> Phosphate + H+ + Deoxyguanosine  (cytosol)

49. dGTP triphosphohydrolase, EC 3.1.5.1
   H+ + Deoxyguanosine + Triphosphate -> H2O + dGTP  (cytosol)

50. ATP:(d)GMP phosphotransferase, EC 2.7.4.12, 2.7.4.8
   ATP + dGMP <-> ADP + dGDP  (cytosol)

51. dATP:pyruvate O2-phosphotransferase, EC 2.7.1.40
   Phosphoenolpyruvate + dGDP -> Pyruvate + dGTP  (cytosol)

Subsystem: Purine metabolism